biotin-carboxyl carrier protein assembly in an organism or community that the file does not name
Subsystem of Rectum.out.p_ctg.gfa.seq.fa.len.circular.fa.090 (ParkinsonLab/ChickenGIT_modeling), a genome-scale metabolic model of an organism or community that the file does not name. It holds 3 reactions and 3 genes.

1. Acetyl-CoA carbon-dioxide ligase (rxn05321_c0), EC 2.1.3.15
   Acetyl-CoA + carboxybiotin -> Malonyl-CoA + BIOT  (cytosol)
   Genes: Rectum_out_p_ctg_gfa_seq_fa_len_circular_607658_608521 and Rectum_out_p_ctg_gfa_seq_fa_len_circular_608544_609332

2. biotin-carboxyl-carrier-protein:carbon-dioxide ligase (ADP-forming) (rxn06672_c0), EC 6.3.4.14
   ATP + H2CO3 + Holo-[carboxylase] -> Phosphate + H+ + ADP + Carboxybiotin-carboxyl-carrier protein  (cytosol)
   Genes: Rectum_out_p_ctg_gfa_seq_fa_len_circular_606142_607470

3. Acetyl-CoA:carbon-dioxide ligase (ADP-forming) (rxn06673_c0), EC 2.1.3.15
   Acetyl-CoA + Carboxybiotin-carboxyl-carrier protein -> Malonyl-CoA + Holo-[carboxylase]  (cytosol)
   Genes: Rectum_out_p_ctg_gfa_seq_fa_len_circular_607658_608521 and Rectum_out_p_ctg_gfa_seq_fa_len_circular_608544_609332

Genes: Rectum_out_p_ctg_gfa_seq_fa_len_circular_607658_608521, Rectum_out_p_ctg_gfa_seq_fa_len_circular_608544_609332, Rectum_out_p_ctg_gfa_seq_fa_len_circular_606142_607470